# Cardiolipin Biosynthesis CL(18:3(9Z,12Z,15Z)/20:1(11Z)/22:0/22:1(13Z)) (SMP0099897, PW100920)

Organism: Drosophila melanogaster
Category: Metabolite Pathway / Metabolic

## Reactions
1. NADH + Dihydroxyacetone phosphate + Hydrogen Ion => NAD + Glycerol 3-phosphate; catalysed by Glycerol-3-phosphate dehydrogenase [NAD(+)], cytoplasmic (Gpdh)
2. alpha-Linolenoyl-CoA + Glycerol 3-phosphate => Coenzyme A + LPA(18:3(9Z,12Z,15Z)/0:0); catalysed by BcDNA.GH07066 (mino)
3. Gondoyl-CoA + LPA(18:3(9Z,12Z,15Z)/0:0) => Coenzyme A + PA(18:3(9Z,12Z,15Z)/20:1(11Z)); catalysed by 1-acyl-sn-glycerol-3-phosphate acyltransferase (Agpat1)
4. Transport: PA(18:3(9Z,12Z,15Z)/20:1(11Z)) [Mitochondrial Outer Membrane] => PA(18:3(9Z,12Z,15Z)/20:1(11Z)) [Mitochondrial Inner Membrane]
5. PA(18:3(9Z,12Z,15Z)/20:1(11Z)) + Cytidine triphosphate => CDP-DG(18:3(9Z,12Z,15Z)/20:1(11Z)) + Pyrophosphate; catalysed by Phosphatidate cytidylyltransferase (CdsA-RA); EC 2.7.7.41
6. CDP-DG(18:3(9Z,12Z,15Z)/20:1(11Z)) + Glycerol 3-phosphate => PGP(18:3(9Z,12Z,15Z)/20:1(11Z)) + Cytidine monophosphate; catalysed by CDP-diacylglycerol--glycerol-3-phosphate 3-phosphatidyltransferase (PL D); EC 2.7.8.5
7. PGP(18:3(9Z,12Z,15Z)/20:1(11Z)) + Water => PG(18:3(9Z,12Z,15Z)/20:1(11Z)) + Phosphate; catalysed by Phosphatidylglycerophosphatase and protein-tyrosine phosphatase 1 (PTPMT1)
8. PG(18:3(9Z,12Z,15Z)/20:1(11Z)) + CDP-DG(22:0/22:1(13Z)) => Cytidine monophosphate + CL(18:3(9Z,12Z,15Z)/20:1(11Z)/22:0/22:1(13Z)); catalysed by Probable cardiolipin synthase (CMP-forming) (CLS)

## Linked pathways
Glycolysis via Dihydroxyacetone phosphate

## Proteins
Phosphatidate cytidylyltransferase (CdsA-RA, B6IDT4); BcDNA.GH07066 (mino, Q9Y137); 1-acyl-sn-glycerol-3-phosphate acyltransferase (Agpat1, Q9VYJ4); Glycerol-3-phosphate dehydrogenase [NAD(+)], cytoplasmic (Gpdh, Q9VML0); CDP-diacylglycerol--glycerol-3-phosphate 3-phosphatidyltransferase (PL D, Q9VE36); Phosphatidylglycerophosphatase and protein-tyrosine phosphatase 1 (PTPMT1, Q9VCI6); Probable cardiolipin synthase (CMP-forming) (CLS, Q9VBN4)

## Metabolites
CDP-DG(18:3(9Z,12Z,15Z)/20:1(11Z)); CDP-DG(22:0/22:1(13Z)); CL(18:3(9Z,12Z,15Z)/20:1(11Z)/22:0/22:1(13Z)); Coenzyme A; Cytidine monophosphate; Cytidine triphosphate; Dihydroxyacetone phosphate; Glycerol 3-phosphate; Gondoyl-CoA; Hydrogen Ion; LPA(18:3(9Z,12Z,15Z)/0:0); NAD; NADH; PA(18:3(9Z,12Z,15Z)/20:1(11Z)); PG(18:3(9Z,12Z,15Z)/20:1(11Z)); PGP(18:3(9Z,12Z,15Z)/20:1(11Z)); Phosphate; Pyrophosphate; Water; alpha-Linolenoyl-CoA

## Summary
Cardiolipin (CL) is an important component of the inner mitochondrial membrane where it constitutes about 20% of the total lipid composition. It is essential for the optimal function of numerous enzymes that are involved in mitochondrial energy metabolism (Wikipedia). Cardiolipin biosynthesis occurs mainly in the mitochondria, but there also exists an alternative synthesis route for CDP-diacylglycerol that takes place in the endoplasmic reticulum. This second route may supplement this pathway. All membrane-localized enzymes are coloured dark green in the image. First, dihydroxyacetone phosphate (or glycerone phosphate) from glycolysis is used by the cytosolic enzyme glycerol-3-phosphate dehydrogenase [NAD(+)] to synthesize sn-glycerol 3-phosphate. Second, the mitochondrial outer membrane enzyme glycerol-3-phosphate acyltransferase esterifies an acyl-group to the sn-1 position of sn-glycerol 3-phosphate to form 1-acyl-sn-glycerol 3-phosphate (lysophosphatidic acid or LPA). Third, the enzyme 1-acyl-sn-glycerol-3-phosphate acyltransferase converts LPA into phosphatidic acid (PA or 1,2-diacyl-sn-glycerol 3-phosphate) by esterifying an acyl-group to the sn-2 position of the glycerol backbone. PA is then transferred to the inner mitochondrial membrane to continue cardiolipin synthesis. Fourth, magnesium-dependent phosphatidate cytidylyltransferase catalyzes the conversion of PA into CDP-diacylglycerol. Fifth, CDP-diacylglycerol--glycerol-3-phosphate 3-phosphatidyltransferase synthesizes phosphatidylglycerophosphate (PGP). Sixth, phosphatidylglycerophosphatase and protein-tyrosine phosphatase dephosphorylates PGP to form phosphatidylglycerol (PG). Last, cardiolipin synthase catalyzes the synthesis of cardiolipin by transferring a phosphatidyl group from a second CDP-diacylglycerol to PG. It requires a divalent metal cation cofactor.

## References
PMID 21676256, PMID 22409430, PMID 21985965, PMID 10731132, PMID 12537568, PMID 12537572